Biosynthesis of type II polyketide products in Chitinophaga pinensis (strain ATCC 43595 / DSM 2588 / NCIB 11800 / UQM 2034)
Subsystem of Path2Models BMID000000140524, a genome-scale metabolic model of Chitinophaga pinensis (strain ATCC 43595 / DSM 2588 / NCIB 11800 / UQM 2034). It holds 1 reaction and 9 genes.
The model assigns no subsystems; reactions are grouped by the KEGG pathway of their KEGG reaction, so a group may be only a fragment of its pathway. Arrows are two-way because the pipeline did not curate directions.

1. FMNH2:NAD+ oxidoreductase, EC 1.5.1.-, 1.5.1.29, 1.5.1.39, 1.5.1.41, 1.5.1.42
   2 H(+) + NADH(2-) + flavin mononucleotide <-> FMNH2 + NAD(+)  (intracellular)
   Genes: MetaCyc_GHYR_1563_MONOMER or MetaCyc_GHYR_2774_MONOMER or MetaCyc_GHYR_3508_MONOMER or MetaCyc_GHYR_3715_MONOMER or MetaCyc_GHYR_4022_MONOMER or MetaCyc_GHYR_4338_MONOMER or MetaCyc_GHYR_4423_MONOMER or MetaCyc_GHYR_5299_MONOMER or MetaCyc_GHYR_5581_MONOMER
   KEGG R05705

Genes: MetaCyc_GHYR_1563_MONOMER, MetaCyc_GHYR_2774_MONOMER, MetaCyc_GHYR_3508_MONOMER, MetaCyc_GHYR_3715_MONOMER, MetaCyc_GHYR_4022_MONOMER, MetaCyc_GHYR_4338_MONOMER, MetaCyc_GHYR_4423_MONOMER, MetaCyc_GHYR_5299_MONOMER, MetaCyc_GHYR_5581_MONOMER